Eggerthella lenta DSM 2243 (maitevs/proyecto_redes): Reactions with no subsystem
Organism: Eggerthella lenta DSM 2243
13 reactions and 13 genes.

1. Formamidopyrimidine Nucleoside Triphosphate 7, 8-8, 9-Dihydrolase (r0775), EC 3.5.4.16
   H2O + Formamidopyrimidine nucleoside triphosphate → Formate + H+ + 2,5-Diaminopyrimidine nucleoside triphosphate  (cytosol)
   Genes: g.1738.peg.440

2. O-Acetyl-L-homoserine acetate-lyase (AHSERL3)
   O-Acetyl-L-homoserine + Reduced thioredoxin + Thiosulfate(2-) ⇌ Acetate + H+ + L-homocysteine + Sulfite + Oxidized thioredoxin  (cytosol)
   Genes: g.1738.peg.94

3. Isocitrate:NADP+ Oxidoreductase (Decarboxylating) Ec:1.1.1.42 (r0422)
   Isocitrate + NADP+ ⇌ H+ + Oxalosuccinate + NADPH  (cytosol)
   Genes: g.1738.peg.1279

4. Oxalosuccinate:NADP+ Oxidoreductase (Decarboxylating) Ec:1.1.1.42 (r0082)
   H+ + Oxalosuccinate → 2-Oxoglutarate + CO2  (cytosol)
   Genes: g.1738.peg.1279

5. 4-carboxymuconolactone decarboxylase (CMLDC), EC 4.1.1.44
   2-Carboxy-2,5-dihydro-5-oxofuran-2-acetate + H+ → 5-Oxo-4,5-dihydrofuran-2-acetate + CO2  (cytosol)
   Genes: g.1738.peg.1802 or g.1738.peg.81

6. Pyrophosphate--fructose 6-phosphate 1-phosphotransferase, beta subunit (EC 2.7.1.90) (PFK_ppi_)
   D-Fructose 6-phosphate + Diphosphate → D-Fructose 1,6-bisphosphate + H+ + phosphate  (cytosol)
   Genes: 479437.5.2803_26.peg

7. Prenyl transferase (PREN)
   Farnesyl diphosphate + 4 Isopentenyl diphosphate → All-trans-Heptaprenyl diphosphate + 4 Diphosphate  (cytosol)

8. NG,NG-Dimethyl-L-arginine dimethylamidohydrolase (DMLARGAH)
   NG,NG-Dimethyl-L-arginine + H2O ⇌ L-citrulline + Dimethylamine  (cytosol)
   Genes: g.1738.peg.2048 or g.1738.peg.997

9. Propanoate:CoA ligase (AMP-forming) irreversible (r0318i)
   H+ + ATP-energy + Propionate → Diphosphate + Propinol adenylate  (cytosol)
   Genes: g.1738.peg.2176 or g.1738.peg.1550

10. Propinol Adenylate:Coa Ligase (AMP-Forming) Ec:6.2.1.17 Ec:6.2.1.1 (r0220)
   CoA + Propinol adenylate ⇌ H+ + AMP + Propionyl-CoA  (cytosol)
   Genes: g.1738.peg.2176 or g.1738.peg.1550

11. Stearoyl-glycerol-3-phosphate O-acyltransferase (SGAT)
   Glycerol 3-phosphate + Stearoyl-CoA (n-C18:0CoA) → 1-octadecanoyl-sn-glycerol 3-phosphate + CoA  (cytosol)
   Genes: g.1738.peg.1531 and g.1738.peg.1806

12. (2R,3S)-3-methylmalate:NAD+ oxidoreductase (IPMD2)
   D-erythro-3-Methylmalate + NAD+ → 2-Oxobutanoate + CO2 + NADH  (cytosol)
   Genes: 479437.5.618.peg

13. Biomass0 (biomass467)
   0.0030965 10-Formyltetrahydrofolate + 0.0030965 2-Demethylmenaquinone 8 + 0.0030965 5-Methyltetrahydrofolate + 0.0030965 Acyl carrier protein + 0.025011 Peptidoglycan polymer (n subunits) + 0.0030965 Adenosylcobalamin + 0.42793 L-alanine + 0.0030965 S-Adenosyl-L-methionine + 0.2467 L-arginine + 0.20083 L-asparagine + 0.20083 L-aspartate + 40.1102 ATP-energy + 0.0030965 Calcium(2+) + 0.0030965 Chloride + 0.010648 Cardiolipin (tetraoctadecanoyl, n-C18:0) + 0.010648 Cardiolipin (14-methyl-hexadecanoyl, anteiso-C17) + 0.010648 Cardiolipin (15-methyl-hexadecanoyl, iso-C17) + 0.0030965 CoA + 0.0030965 Co2+ + 0.084104 CTP + 0.0030965 Cu2+ + 0.076146 L-cysteine + 0.011471 DATP + 0.020566 DCTP + 0.020566 DGTP + DNA replication + 0.011471 DTTP + 0.0030965 FAD + 0.0030965 Fe2+ + 0.0030965 Fe3+ + 0.21909 L-glutamine + 0.21909 L-glutamate + 0.50987 Glycine + 0.001806 Glycerol teichoic acid (n=45), linked, unsubstituted + 0.001806 Glycerol teichoic acid (n=45), linked,-D-ala substituted + 0.001806 Glycerol teichoic acid (n=45), linked, glucose substituted + 0.0030965 Reduced glutathione + 0.13541 GTP + 35.5403 H2O + 0.079264 L-histidine + 0.2418 L-isoleucine + 0.0030965 Potassium + 0.37539 L-leucine + 0.28544 L-lysine + 0.1278 L-methionine + 0.0030965 Magnesium (Mg2+) + 0.0030965 Mn2+ + 0.0030965 Menaquinone 8 + 0.0030965 NAD+ + 0.0030965 NADP+ + 0.010648 Phosphatidylethanolamine (dioctadecanoyl, n-C18:0) + 0.010648 peai17 + 0.010648 pei17 + 0.010648 Phosphatidylglycerol (dioctadecanoyl, n-C18:0) + 0.010648 Phosphatidylglycerol (14-methyl-hexadecanoyl, anteiso-C17) + 0.010648 Phosphatidylglycerol (15-methyl-hexadecanoyl, iso-C17) + 0.15452 L-phenylalanine + 0.0030965 Protoheme + 0.18435 L-proline + Protein biosynthesis + 0.0030965 Putrescine + 0.0030965 Pyridoxal 5-phosphate + 0.0030965 Ubiquinone-8 + 0.0030965 Riboflavin + RNA transcription + 0.17946 L-serine + 0.0030965 Siroheme + 0.0030965 Sulfate + 0.0030965 Spermidine + 0.001885 Minor teichoic acid (acetylgalactosamine glucose phosphate, n=30) + 0.0030965 5,6,7,8-Tetrahydrofolate + 0.0030965 Thiamine diphosphate + 0.21107 L-threonine + 0.047202 L-tryptophan + 0.12068 L-tyrosine + 0.025011 Undecaprenyl diphosphate + 0.001806 UDP-D-glucuronate + 0.090832 UTP + 0.35223 L-valine + 0.0030965 Zinc → 0.025011 Peptidoglycan polymer (n-1 subunits) + 40 ADP + 0.0030965 Apoprotein [Acyl Carrier Protein] + Produced biomass + 0.0030965 Cobinamide + 0.0030965 5,6-Dimethylbenzimidazole + 40 H+ + 39.9969 phosphate + 0.48459 Diphosphate  (cytosol)